One subsystem of AGORA2 Acinetobacter baumannii OIFC099, a genome-scale metabolic model of Acinetobacter baumannii OIFC099, version 2.01: 13 reactions and 14 genes.

- 5-amino-1-(5-phospho-D-ribosyl)imidazole + H2O -> 4-Amino-5-hydroxymethyl-2-methylpyrimidine + glycolaldehyde + 0.5 O2 + phosphate in the cytosol. 4-amino-5-hydroxymethyl-2-methylpyrimidine synthetase, encoded by ACIN5099_RS19535. MetaNetX MNXR80464.
- 4-Amino-5-hydroxymethyl-2-methylpyrimidine + ATP -> 4-Amino-2-methyl-5-phosphomethylpyrimidine + ADP + H+ in the cytosol. hydroxymethylpyrimidine kinase (ATP) (EC 2.7.1.49), encoded by ACIN5099_RS11715. MetaNetX MNXR2985.
- 4-Amino-2-methyl-5-phosphomethylpyrimidine + ATP -> 2-Methyl-4-amino-5-hydroxymethylpyrimidine diphosphate + ADP in the cytosol. phosphomethylpyrimidine kinase (EC 2.7.4.7), encoded by 903930.3.1439_18.peg. MetaNetX MNXR69768.
- 2-Methyl-4-amino-5-hydroxymethylpyrimidine diphosphate + 4-Methyl-5-(2-phosphoethyl)-thiazole + H+ -> Diphosphate + Thiamin monophosphate in the cytosol. thiamine-phosphate diphosphorylase (EC 2.5.1.3), encoded by ACIN5099_RS17845. MetaNetX MNXR55960.
- ATP + Thiamin monophosphate -> ADP + Thiamine diphosphate in the cytosol. thiamine-phosphate kinase (EC 2.7.4.16), encoded by ACIN5099_RS10085.
- 2-Methyl-4-amino-5-hydroxymethylpyrimidine diphosphate + 4-Methyl-5-[2-(phosphonooxy)ethyl]-1,3-thiazole-2-carboxylate + 2 H+ <-> CO2 + Diphosphate + Thiamin monophosphate in the cytosol. Thiamine-phosphate diphosphorylase, encoded by 903930.3.2685_5.peg.
- 5-amino-1-(5-phospho-D-ribosyl)imidazole + H2O + NAD+ -> 4-Amino-2-methyl-5-phosphomethylpyrimidine + 2 Formate + 3 H+ + NADH in the cytosol. 4-amino-2-methyl-5-phosphomethylpyrimidine synthetase, no gene assigned. MetaNetX MNXR68362.
- 5-amino-1-(5-phospho-D-ribosyl)imidazole + S-Adenosyl-L-methionine -> 4-Amino-2-methyl-5-phosphomethylpyrimidine + carbon monoxide + 5-Deoxyadenosine + Formate + 2 H+ + L-methionine in the cytosol. 4-amino-2-methyl-5-phosphomethylpyrimidine synthetase, encoded by 903930.3.3030_16.peg.
- Glycine + O2 -> Hydrogen peroxide + Iminoglycine in the cytosol. Glycine oxidase (EC 1.4.3.19), encoded by 903930.3.1738.peg. MetaNetX MNXR94114.
- 1-deoxy-D-xylulose 5-phosphate + Iminoglycine + Thiocarboxy-[ThiS protein] <-> 2-[(2R,5Z)-2-Carboxy-4-methylthiazol-5(2H)-ylidene]ethyl phosphate + 2 H2O + H+ + [ThiS protein] in the cytosol. Thiazole synthase, encoded by 903930.3.2510.peg.
- Glycine + H2O + O2 -> glyoxylate + Hydrogen peroxide + Ammonium in the cytosol. Glycine oxidase (EC 1.4.3.19, 1.4.3.3), encoded by ACIN5099_RS13140.
- 4-Methyl-5-(2-hydroxyethyl)-thiazole + ATP -> 4-Methyl-5-(2-phosphoethyl)-thiazole + ADP + H+ in the cytosol. hydroxyethylthiazole kinase (EC 2.7.1.50), encoded by ACIN5099_RS15455. MetaNetX MNXR2946.
- ATP + L-cysteine + 1-deoxy-D-xylulose 5-phosphate + L-tyrosine -> 4-Hydroxy-benzyl alcohol + 4-Methyl-5-(2-phosphoethyl)-thiazole + L-alanine + AMP + CO2 + H2O + H+ + Diphosphate in the cytosol. thiazole phosphate synthesis, encoded by unknown gene and ACIN5099_RS16485 and unknown gene and ACIN5099_RS16960 and ACIN5099_RS16965 and unknown gene. MetaNetX MNXR69971.

Subsystem: Thiamine metabolism